One subsystem of Lactococcus lactis subsp cremoris UC509 9 (ModelSEED/AGORA2_models), a genome-scale metabolic model of Lactococcus lactis: 11 reactions and 13 genes.
The model file names no subsystems; reactions are grouped by the subsystem or pathway that their identifiers have in BiGG, VMH, KEGG or MetaCyc, so a group may be only a fragment of its pathway.

1. Methyltransferase, EC 2.1.1.-
   5 Methyltetrahydropteroyltri L glutamate + S-Adenosyl-L-homocysteine + proton <=> S-Adenosyl-L-methionine + Tetrahydropteroyltri L glutamate  (cytoplasm)
   Genes: UC509_RS06295

2. Adenosylhomocysteinase, EC 3.3.1.1
   S-Adenosyl-L-homocysteine + Water <=> Adenosine + L-homocysteine  (cytoplasm)
   Genes: UC509_RS09515

3. 5-MethyltetrahydrofolateL-homocysteine S-methyltransferase, EC 2.1.1.13
   5-Methyltetrahydrofolate + L-homocysteine <=> proton + L-methionine + 5,6,7,8-Tetrahydrofolate  (cytoplasm)

4. L-methionine-S-oxide reductase, reversible, EC 1.8.4.13, 1.8.4.14
   L-Methionine Sulfoxide + Reduced thioredoxin <=> Water + L-methionine + Oxidized thioredoxin  (cytoplasm)
   Genes: UC509_RS09900

5. cysteine synthase (Thiosulfate), EC 2.5.1.47
   O-Acetyl-L-serine + Reduced thioredoxin + thiosulfate(2-) <=> Acetate + L-cysteine + proton + Sulfite + Oxidized thioredoxin  (cytoplasm)
   Genes: UC509_RS03995 or UC509_RS02665

6. O-succinylhomoserine lyase reversible, EC 4.2.99.9
   L-cysteine + O-Succinyl-L-homoserine <=> L-cystathionine + proton + Succinate  (cytoplasm)
   Genes: UC509_RS09505

7. 5 methyltetrahydropteroyltriglutamate homocysteine S methyltransferase, EC 2.1.1.14
   5 Methyltetrahydropteroyltri L glutamate + L-homocysteine => L-methionine + Tetrahydropteroyltri L glutamate  (cytoplasm)
   Genes: 1111678.3.1331_18.peg or 1111678.3.752_20.peg

8. S-adenosylhomocysteine nucleosidase reversible, EC 3.2.2.9
   S-Adenosyl-L-homocysteine + Water <=> Adenine + S-Ribosyl-L-homocysteine  (cytoplasm)
   Genes: UC509_RS09185 and UC509_RS09185

9. Serine acetyltransferase (EC 2.3.1.30)
   Acetyl-CoA + L-serine => O-Acetyl-L-serine + Coenzyme A  (cytoplasm)
   Genes: 1111678.3.1912_1.peg or 1111678.3.295_3.peg

10. O-succinylhomoserine lyase (elimination)
   Water + O-Succinyl-L-homoserine => 2-Oxobutanoate + proton + Ammonium + Succinate  (cytoplasm)
   Genes: UC509_RS09505

11. L-Serine Ammonia-Lyase Ec:4.3.1.17
   L-serine => Ammonium + Pyruvate  (cytoplasm)
   Genes: UC509_RS04245 and UC509_RS04240

Genes: UC509_RS06295, UC509_RS09515, UC509_RS09185, UC509_RS03995, UC509_RS02665, UC509_RS09900, 1111678.3.1331_18.peg, 1111678.3.752_20.peg, 1111678.3.1912_1.peg, 1111678.3.295_3.peg, UC509_RS09505, UC509_RS04245, UC509_RS04240

Subsystem: Methionine and cysteine metabolism